ubiquinol-8 biosynthesis (eukaryotic) in Lachnospiraceae bacterium UBA5899
Subsystem of 1952106.0 (lanl/friendlyNets), a genome-scale metabolic model of Lachnospiraceae bacterium UBA5899. It holds 3 reactions.
The model file names no subsystems; reactions are grouped by the subsystem or pathway that their identifiers have in BiGG, VMH, KEGG or MetaCyc, so a group may be only a fragment of its pathway.

- NADPH + O2 + H+ + 3-Octaprenyl-4-hydroxybenzoate -> 3,4-dihydroxy-5-all-trans-octaprenylbenzoate + H2O + NADP in the cytosol. RXN-9277 (EC 1.14.13.-), no gene assigned.
- S-Adenosyl-L-methionine + 3,4-dihydroxy-5-all-trans-octaprenylbenzoate -> S-Adenosyl-homocysteine + H+ + 3-(3,7,11,15,19,23-octamethyltetracosa-2,6,10,14,18,22-hexaenyl) -4-hydroxy-5-methoxy-benzoic acid in the cytosol. 3-octaprenyl-4,5-dihydroxybenzoate methyltransferase (EC 2.1.1.114), no gene assigned.
- 3-(3,7,11,15,19,23-octamethyltetracosa-2,6,10,14,18,22-hexaenyl) -4-hydroxy-5-methoxy-benzoic acid + H+ -> CO2 + 2-Octaprenyl-6-methoxyphenol in the cytosol. RXN-9283 (EC 4.1.1.-), no gene assigned.